Valine, leucine, and isoleucine metabolism in Staphylococcus arlettae CVD059
Subsystem of AGORA 1.03 Staphylococcus arlettae CVD059, a genome-scale metabolic model of Staphylococcus arlettae CVD059. It holds 37 reactions and 31 genes.

reaction | equation | compartment | EC | gene rule | PMID
dihydroxy-acid dehydratase (2,3-dihydroxy-3-methylbutanoate) | (R)-2,3-Dihydroxy-3-methylbutanoate → 3-methyl-2-oxobutanoate + H2O | cytosol | 4.2.1.9 | 1212545.3.peg.1145 or 1212545.3.peg.319 | -
Branched-chain alpha-keto acid dehydrogenase, E1 component, beta subunit (EC 1.2.4.4) | 3-methyl-2-oxobutanoate + H+ + Thiamine diphosphate → 2-Methyl-1-hydroxypropyl-TPP + CO2 | cytosol | - | g.25560.CDS.806 and g.25560.CDS.703 | -
LPAMMPT | 2-Methyl-1-hydroxypropyl-TPP + lipoamide ⇌ S-(2-Methylpropanoyl)-dihydrolipoamide + Thiamine diphosphate | cytosol | - | g.25560.CDS.806 and g.25560.CDS.703 | -
2-methylpropanoyl-coa[c]:enzyme N6-(dihydrolipoyl)lysine | dihydrolipoamide + isobutyryl-CoA(4-) ⇌ S-(2-Methylpropanoyl)-dihydrolipoamide + CoA | cytosol | - | g.25560.CDS.591 or g.25560.CDS.32 | -
3 methyl 2 oxopentanoate decarboxylase | 3-methyl-2-oxopentanoate + H+ + Thiamine diphosphate → 2-Methyl-1-hydroxybutyl-TPP + CO2 | cytosol | - | g.25560.CDS.806 and g.25560.CDS.703 | -
LPAMMBT2 | 2-Methyl-1-hydroxybutyl-TPP + lipoamide ⇌ S-(2-Methylbutanoyl)-dihydrolipoamide + Thiamine diphosphate | cytosol | - | g.25560.CDS.703 and g.25560.CDS.806 | -
(S)-2-methylbutanoyl-CoA:enzyme N6-(dihydrolipoyl)lysine S-(2-methylbutanoyl)transferase | 2-methylbutanoyl-CoA(4-) + dihydrolipoamide ⇌ S-(2-Methylbutanoyl)-dihydrolipoamide + CoA | cytosol | - | g.25560.CDS.32 or g.25560.CDS.591 | -
3-methylbutanoyl-CoA:enzyme N6-(dihydrolipoyl)lysine | dihydrolipoamide + Isovaleryl-CoA ⇌ S-(2-Methylbutanoyl)-dihydrolipoamide + CoA | cytosol | - | g.25560.CDS.591 or g.25560.CDS.32 | -
4-methyl-2-oxopentanoate decarboxylase | 4-methyl-2-oxopentanoate + H+ + Thiamine diphosphate → 3-Methyl-1-hydroxybutyl-TPP + CO2 | cytosol | - | g.25560.CDS.806 and g.25560.CDS.703 | -
LPAMMBT | 3-Methyl-1-hydroxybutyl-TPP + lipoamide ⇌ S-(3-Methylbutanoyl)-dihydrolipoamide + Thiamine diphosphate | cytosol | - | g.25560.CDS.806 and g.25560.CDS.703 | -
(S)-2-Aceto-2-hydroxybutanoate pyruvate-lyase (carboxylating) | 2-Oxobutanoate + Hydroxy ethyl Thiamin diphosphate ⇌ (S)-2-Aceto-2-hydroxybutanoate + Thiamine diphosphate | cytosol | - | 1212545.3.peg.317 or 1212545.3.peg.318 | -
(S)-2-Aceto-2-hydroxybutanoate isomerase | (S)-2-Aceto-2-hydroxybutanoate ⇌ (R)-3-Hydroxy-3-methyl-2-oxopentanoate | cytosol | - | g.25560.CDS.197 or g.25560.CDS.197 | -
(R)-2,3-Dihydroxy-3-methylpentanoate:NADP+ oxidoreductase | (R)-2,3-Dihydroxy-3-methylpentanoate + NADP+ ⇌ (R)-3-Hydroxy-3-methyl-2-oxopentanoate + H+ + NADPH | cytosol | - | g.25560.CDS.197 or g.25560.CDS.197 | -
ketol-acid reductoisomerase (2-Acetolactate) | (S)-2-Aceto-2-hydroxybutanoate + H+ + NADPH ⇌ (R)-2,3-Dihydroxy-3-methylpentanoate + NADP+ | cytosol | 1.1.1.86 | 1212545.3.peg.316 | -
Dihydroxy-acid dehydratase (2,3-dihydroxy-3-methylpentanoate) | (R)-2,3-Dihydroxy-3-methylpentanoate → 3-methyl-2-oxopentanoate + H2O | cytosol | 4.2.1.9 | 1212545.3.peg.1145 or 1212545.3.peg.319 | -
Isoleucine Transaminase | 2-Oxoglutarate + L-isoleucine ⇌ 3-methyl-2-oxopentanoate + L-glutamate(1-) | cytosol | 2.6.1.42 | 1212545.3.peg.761 | -
2-oxoisovalerate dehydrogenase (acylating; 3-methyl-2-oxopentanoate) | 3-methyl-2-oxopentanoate + CoA + NAD+ → 2-methylbutanoyl-CoA(4-) + CO2 + NADH | cytosol | 1.2.1, 1.2.1.25 | - | -
(S)-2-methylbutanoyl-CoA:oxygen 2,3-oxidoreductase | 2 2-methylbutanoyl-CoA(4-) + O2 → 2 2-methylcrotonoyl-CoA(4-) + 2 H2O | cytosol | 1.3.99.2 | g.25560.CDS.729 or g.25560.CDS.1721 | -
Leucine Transaminase | 2-Oxoglutarate + L-leucine ⇌ 4-methyl-2-oxopentanoate + L-glutamate(1-) | cytosol | 2.6.1.42, 2.6.1.6, 2.6.1.67 | 1212545.3.peg.761 | -
2-oxoisovalerate dehydrogenase (acylating; 4-methyl-2-oxopentaoate) | 4-methyl-2-oxopentanoate + CoA + NAD+ ⇌ CO2 + Isovaleryl-CoA + NADH | cytosol | 1.2.1, 1.2.1.25 | - | -
Valine Transaminase | 2-Oxoglutarate + L-valine ⇌ 3-methyl-2-oxobutanoate + L-glutamate(1-) | cytosol | 2.6.1.42, 2.6.1.6 | 1212545.3.peg.761 | -
3-methyl-2-oxobutanoate synthase | 3-Carboxy-3-hydroxy-4-methylpentanoate + CoA + H+ ⇌ 3-methyl-2-oxobutanoate + Acetyl-CoA + H2O | cytosol | - | 1212545.3.peg.315 | -
2-oxoisovalerate dehydrogenase (acylating; 3-methyl-2-oxobutanoate) | 3-methyl-2-oxobutanoate + CoA + NAD+ → CO2 + isobutyryl-CoA(4-) + NADH | cytosol | 1.2.1.25 | - | -
acyl-CoA dehydrogenase (Isobutiryl-CoA) | 2 isobutyryl-CoA(4-) + O2 → 2 2-Methylprop-2-enoyl-CoA + 2 H2O | cytosol | 1.3.99.2 | g.25560.CDS.1721 or g.25560.CDS.729 | -
pyruvatethiamin diphosphate acetaldehydetransferase | H+ + pyruvate + Thiamine diphosphate → CO2 + Hydroxy ethyl Thiamin diphosphate | cytosol | - | 1212545.3.peg.317 or 1212545.3.peg.318 | -
2-Acetolactate pyruvate-lyase (carboxylating) | (S)-2-Acetolactate + Thiamine diphosphate ⇌ Hydroxy ethyl Thiamin diphosphate + pyruvate | cytosol | 2.2.1.6 | 1212545.3.peg.317 or 1212545.3.peg.318 | -
Lipoamide synthase | S-Acetyldihydrolipoamide + Thiamine diphosphate → Hydroxy ethyl Thiamin diphosphate + lipoamide | cytosol | - | g.25560.CDS.2513 and g.25560.CDS.2323 | -
3 hydroxyisobutyrate dehydrogenase | 3-hydroxy-2-methylpropanoate + NAD+ → 2-methyl-3-oxopropanoate + H+ + NADH | cytosol | - | g.25560.CDS.1940 or g.25560.CDS.775 or g.25560.CDS.1258 or g.25560.CDS.1583 | -
3-isopropylmalate dehydrogenase (EC 1.1.1.85) | 3-Carboxy-2-hydroxy-4-methylpentanoate + NAD+ ⇌ 3-Carboxy-4-methyl-2-oxopentanoate + H+ + NADH | cytosol | - | 1212545.3.peg.314 | -
2-Oxo-4-methyl-3-carboxypentanoate decarboxylation | 3-Carboxy-4-methyl-2-oxopentanoate + H+ → 4-methyl-2-oxopentanoate + CO2 | cytosol | 1.1.1.85 | g.25560.CDS.38 | -
3-isopropylmalate dehydratase | 3-Carboxy-2-hydroxy-4-methylpentanoate ⇌ 2-Isopropylmaleate + H2O | cytosol | 4.2.1.33 | 1212545.3.peg.312 or 1212545.3.peg.313 | -
2-isopropylmalate hydratase | 2-Isopropylmaleate + H2O ⇌ 3-Carboxy-3-hydroxy-4-methylpentanoate | cytosol | 4.2.1.33 | g.25560.CDS.808 or g.25560.CDS.149 or (g.25560.CDS.808 and g.25560.CDS.149) | -
ketol-acid reductoisomerase (2,3-dihydroxy-3-methylbutanoate) | (R)-2,3-Dihydroxy-3-methylbutanoate + NADP+ ⇌ (S)-2-Acetolactate + H+ + NADPH | cytosol | 1.1.1.383, 1.1.1.86 | 1212545.3.peg.316 | -
(S)-2-Acetolactate isomerase | (S)-2-Acetolactate ⇌ 2-Oxo-3-hydroxyisovalerate | cytosol | - | g.25560.CDS.197 | -
ketol-acid reductoisomerase (2,3-dihydroxy-3-methylbutanoate) | (R)-2,3-Dihydroxy-3-methylbutanoate + NADP+ ⇌ 2-Oxo-3-hydroxyisovalerate + H+ + NADPH | cytosol | - | 1212545.3.peg.316 | -
2-Methylacetyl-CoA thiolase | 2-methylacetoacetyl-CoA(4-) + CoA → Acetyl-CoA + Propanoyl-CoA | cytosol | 2.3.1.16, 2.3.1.9 | g.25560.CDS.1479 or g.25560.CDS.2333 or g.25560.CDS.693 | -
3-oxoacid CoA-transferase (Succinyl-CoA: acetoacetate) | acetoacetate + Succinyl-CoA → Acetoacetyl-CoA + Succinate | cytosol | 2.8.3.5 | g.25560.CDS.246 or g.25560.CDS.391 | -

Genes: g.25560.CDS.197, g.25560.CDS.32, g.25560.CDS.591, g.25560.CDS.806, g.25560.CDS.703, 1212545.3.peg.315, 1212545.3.peg.317, 1212545.3.peg.318, g.25560.CDS.729, g.25560.CDS.1721, 1212545.3.peg.1145, 1212545.3.peg.319, g.25560.CDS.1940, g.25560.CDS.775, g.25560.CDS.1258, g.25560.CDS.1583, 1212545.3.peg.761, 1212545.3.peg.314, 1212545.3.peg.312, 1212545.3.peg.313, g.25560.CDS.808, g.25560.CDS.149, 1212545.3.peg.316, g.25560.CDS.2513, g.25560.CDS.2323, g.25560.CDS.1479, g.25560.CDS.2333, g.25560.CDS.693, g.25560.CDS.246, g.25560.CDS.391, g.25560.CDS.38